# Degradation of aromatic compounds - Rhodococcus pyridinivorans TG9
KEGG pathway rby01220
Organism: Rhodococcus pyridinivorans TG9 (Prokaryotes > Bacteria > Actinomycetota > Rhodococcus)
The steps and any description are KEGG's general ones. This genome's genes are matched to them by orthology.
Class: Pathway map

[Benzoate degradation, benzoate => catechol / methylbenzoate => methylcatechol (module M00551, complete in this genome)]
(1) Benzoate => (1R,6S)-1,6-Dihydroxycyclohexa-2,4-diene-1-carboxylate. Benzoate + NADH + H+ + Oxygen <=> (1R,6S)-1,6-Dihydroxycyclohexa-2,4-diene-1-carboxylate + NAD+ (R05621, EC 1.14.12.10). Catalysed by benzoate/toluate 1,2-dioxygenase subunit alpha: benA (CEJ39_00965); benzoate/toluate 1,2-dioxygenase subunit beta: benB (CEJ39_00970); benzoate/toluate 1,2-dioxygenase reductase component: CEJ39_00975.
(2) (1R,6S)-1,6-Dihydroxycyclohexa-2,4-diene-1-carboxylate => Catechol. (1R,6S)-1,6-Dihydroxycyclohexa-2,4-diene-1-carboxylate + NAD+ <=> Catechol + NADH + CO2 + H+ (R00813, EC 1.3.1.25). Catalysed by dihydroxycyclohexadiene carboxylate dehydrogenase: benD (CEJ39_00980).
(3) New starting compound: Toluate => cis-1,2-Dihydroxy-4-methylcyclohexa-3,5-diene-1-carboxylate. Toluate + Oxygen + NADH + H+ <=> cis-1,2-Dihydroxy-4-methylcyclohexa-3,5-diene-1-carboxylate + NAD+ (R05290, EC 1.14.12.-). Catalysed by benzoate/toluate 1,2-dioxygenase subunit alpha: benA; benzoate/toluate 1,2-dioxygenase subunit beta: benB; benzoate/toluate 1,2-dioxygenase reductase component: CEJ39_00975.
(4) cis-1,2-Dihydroxy-4-methylcyclohexa-3,5-diene-1-carboxylate => 4-Methylcatechol. cis-1,2-Dihydroxy-4-methylcyclohexa-3,5-diene-1-carboxylate + NAD+ <=> 4-Methylcatechol + CO2 + NADH + H+ (R05292, EC 1.3.1.67). Catalysed by dihydroxycyclohexadiene carboxylate dehydrogenase: benD.
(5) New starting compound: o-Toluate => 1,2-Dihydroxy-6-methylcyclohexa-3,5-dienecarboxylate. o-Toluate + Oxygen + NADH + H+ <=> 1,2-Dihydroxy-6-methylcyclohexa-3,5-dienecarboxylate + NAD+ (R05428, EC 1.14.12.-). Catalysed by benzoate/toluate 1,2-dioxygenase subunit alpha: benA; benzoate/toluate 1,2-dioxygenase subunit beta: benB; benzoate/toluate 1,2-dioxygenase reductase component: CEJ39_00975.
(6) 1,2-Dihydroxy-6-methylcyclohexa-3,5-dienecarboxylate => 2,3-Dihydroxytoluene. 1,2-Dihydroxy-6-methylcyclohexa-3,5-dienecarboxylate + NAD+ <=> 2,3-Dihydroxytoluene + NADH + CO2 + H+ (R05314, EC 1.3.1.68). Catalysed by dihydroxycyclohexadiene carboxylate dehydrogenase: benD.
(7) New starting compound: m-Methylbenzoate => 1,6-Dihydroxy-5-methylcyclohexa-2,4-dienecarboxylate. m-Methylbenzoate + NADH + Oxygen + H+ <=> 1,6-Dihydroxy-5-methylcyclohexa-2,4-dienecarboxylate + NAD+ (R05665, EC 1.14.12.-). Catalysed by benzoate/toluate 1,2-dioxygenase subunit alpha: benA; benzoate/toluate 1,2-dioxygenase subunit beta: benB; benzoate/toluate 1,2-dioxygenase reductase component: CEJ39_00975.
(8) 1,6-Dihydroxy-5-methylcyclohexa-2,4-dienecarboxylate => 2,3-Dihydroxytoluene. 1,6-Dihydroxy-5-methylcyclohexa-2,4-dienecarboxylate + NAD+ <=> 2,3-Dihydroxytoluene + CO2 + NADH + H+ (R05309, EC 1.3.1.-). Catalysed by dihydroxycyclohexadiene carboxylate dehydrogenase: benD.

[Catechol ortho-cleavage, catechol => 3-oxoadipate (module M00568, complete in this genome)]
(1) Catechol => cis,cis-Muconate. Catechol + Oxygen <=> cis,cis-Muconate (R00817, EC 1.13.11.1). Catalysed by catechol 1,2-dioxygenase: catA (CEJ39_00920).
(2) cis,cis-Muconate <=> (S)-5-Oxo-2,5-dihydrofuran-2-acetate (R06989, EC 5.5.1.1). Catalysed by muconate cycloisomerase: CEJ39_00915.
(3) (S)-5-Oxo-2,5-dihydrofuran-2-acetate <=> 2-Oxo-2,3-dihydrofuran-5-acetate (R06990, EC 5.3.3.4). Catalysed by muconolactone D-isomerase: catC (CEJ39_00910).
(4) 2-Oxo-2,3-dihydrofuran-5-acetate => 3-Oxoadipate. 2-Oxo-2,3-dihydrofuran-5-acetate + H2O <=> 3-Oxoadipate (R02991, EC 3.1.1.24). Catalysed by 3-oxoadipate enol-lactonase: CEJ39_08520; 3-oxoadipate enol-lactonase / 4-carboxymuconolactone decarboxylase: CEJ39_00735.

[Catechol meta-cleavage, catechol => acetyl-CoA / 4-methylcatechol => propanoyl-CoA (module M00569, partly present)]
(1) Catechol => 2-Hydroxymuconate semialdehyde. Reaction R00816. No gene is listed for this step.
(2) 2-Hydroxymuconate semialdehyde => 2-Hydroxymuconate. 2-Hydroxymuconate semialdehyde + NAD+ + H2O <=> 2-Hydroxymuconate + NADH + H+ (R02762, EC 1.2.1.85). Catalysed by aminomuconate-semialdehyde/2-hydroxymuconate-6-semialdehyde dehydrogenase: CEJ39_23380.
(3) 2-Hydroxymuconate <=> gamma-Oxalocrotonate (R03966, EC 5.3.2.6). Catalysed by 4-oxalocrotonate tautomerase: CEJ39_00060, CEJ39_16015.
(4) gamma-Oxalocrotonate => 2-Hydroxy-2,4-pentadienoate. gamma-Oxalocrotonate <=> 2-Hydroxy-2,4-pentadienoate + CO2 (R02602, EC 4.1.1.77). Catalysed by 2-oxo-3-hexenedioate decarboxylase: CEJ39_00065.
(5) 2-Hydroxy-2,4-pentadienoate => 4-Hydroxy-2-oxopentanoate. 2-Hydroxy-2,4-pentadienoate + H2O <=> 4-Hydroxy-2-oxopentanoate (R02601, EC 4.2.1.80). Catalysed by 2-keto-4-pentenoate hydratase: CEJ39_00070, CEJ39_02120.
(6) 4-Hydroxy-2-oxopentanoate => Pyruvate + Acetaldehyde. Acetaldehyde + Pyruvate <=> 4-Hydroxy-2-oxopentanoate (R00750, EC 4.1.3.39). Catalysed by 4-hydroxy 2-oxovalerate aldolase: dmpG (CEJ39_02110), dmpG (CEJ39_23375).
(7) Acetaldehyde => Acetyl-CoA. Acetaldehyde + CoA + NAD+ <=> Acetyl-CoA + NADH + H+ (R00228, EC 1.2.1.10). Catalysed by acetaldehyde dehydrogenase: CEJ39_02115, CEJ39_23370.
(8) New starting compound: 4-Methylcatechol => 2-Hydroxy-5-methyl-cis,cis-muconic semialdehyde. Reaction R05295. No gene is listed for this step.
(9) 2-Hydroxy-5-methyl-cis,cis-muconic semialdehyde => 2-Hydroxy-5-methyl-cis,cis-muconate. 2-Hydroxy-5-methyl-cis,cis-muconic semialdehyde + NAD+ + H2O <=> 2-Hydroxy-5-methyl-cis,cis-muconate + NADH + H+ (R05353, EC 1.2.1.85). Catalysed by aminomuconate-semialdehyde/2-hydroxymuconate-6-semialdehyde dehydrogenase: CEJ39_23380.
(10) 2-Hydroxy-5-methyl-cis,cis-muconate <=> 2-Oxo-5-methyl-cis-muconate (R05389, EC 5.3.2.6). Catalysed by 4-oxalocrotonate tautomerase: CEJ39_00060, CEJ39_16015.
(11) 2-Oxo-5-methyl-cis-muconate => 2-Hydroxy-cis-hex-2,4-dienoate. 2-Oxo-5-methyl-cis-muconate <=> 2-Hydroxy-cis-hex-2,4-dienoate + CO2 (R05374, EC 4.1.1.77). Catalysed by 2-oxo-3-hexenedioate decarboxylase: CEJ39_00065.
(12) 2-Hydroxy-cis-hex-2,4-dienoate => 4-Hydroxy-2-oxohexanoic acid. Reaction R05864. No gene is listed for this step.
(13) 4-Hydroxy-2-oxohexanoic acid => Pyruvate + Propanal. Reaction R05298. No gene is listed for this step.
(14) Propanal => Propanoyl-CoA. Reaction R09097. No gene is listed for this step.

[Further reactions]
trans-Cinnamate => cis-3-(3-Carboxyethenyl)-3,5-cyclohexadiene-1,2-diol. trans-Cinnamate + Oxygen + NADH + H+ <=> cis-3-(3-Carboxyethenyl)-3,5-cyclohexadiene-1,2-diol + NAD+ (R06783, EC 1.14.12.19). Catalysed by 3-phenylpropionate/trans-cinnamate dioxygenase ferredoxin reductase component: CEJ39_04450, CEJ39_11120, CEJ39_16905; 3-phenylpropionate/trans-cinnamate dioxygenase ferredoxin component: CEJ39_04440.
p-Tolualdehyde => Toluate. p-Tolualdehyde + NADP+ + H2O <=> Toluate + NADPH + H+ (R05289, EC 1.2.1.28). Catalysed by benzaldehyde dehydrogenase (NAD): CEJ39_08620.
2-Methylbenzaldehyde => o-Toluate. 2-Methylbenzaldehyde + NADP+ + H2O <=> o-Toluate + NADPH + H+ (R05663, EC 1.2.1.28). Catalysed by benzaldehyde dehydrogenase (NAD): CEJ39_08620.
3-Methylbenzaldehyde => m-Methylbenzoate. 3-Methylbenzaldehyde + NADP+ + H2O <=> m-Methylbenzoate + NADPH + H+ (R05664, EC 1.2.1.28). Catalysed by benzaldehyde dehydrogenase (NAD): CEJ39_08620.
Benzaldehyde => Benzoate. Benzaldehyde + NAD+ + H2O <=> Benzoate + NADH + H+ (R01419, EC 1.2.1.28). Catalysed by benzaldehyde dehydrogenase (NAD): CEJ39_08620.
4-Methylcatechol => 3-Methyl-cis,cis-hexadienedioate. 4-Methylcatechol + Oxygen <=> 3-Methyl-cis,cis-hexadienedioate (R05299, EC 1.13.11.1). Catalysed by catechol 1,2-dioxygenase: catA.
3-Methyl-cis,cis-hexadienedioate <=> 3-Methylmuconolactone (R09229, EC 5.5.1.1). Catalysed by muconate cycloisomerase: CEJ39_00915.
Toluate => cis-1,2-Dihydroxy-4-methylcyclohexa-3,5-diene-1-carboxylate. Toluate + Oxygen + NADPH + H+ <=> cis-1,2-Dihydroxy-4-methylcyclohexa-3,5-diene-1-carboxylate + NADP+ (R05291, EC 1.14.12.-). Catalysed by benzoate/toluate 1,2-dioxygenase subunit alpha: benA; benzoate/toluate 1,2-dioxygenase subunit beta: benB; benzoate/toluate 1,2-dioxygenase reductase component: CEJ39_00975.
cis-1,2-Dihydroxy-4-methylcyclohexa-3,5-diene-1-carboxylate => 4-Methylcatechol. cis-1,2-Dihydroxy-4-methylcyclohexa-3,5-diene-1-carboxylate + NADP+ <=> 4-Methylcatechol + CO2 + NADPH + H+ (R05293, EC 1.3.1.67). Catalysed by dihydroxycyclohexadiene carboxylate dehydrogenase: benD.
3,4-Dihydroxybenzoate => 3-Carboxy-cis,cis-muconate. 3,4-Dihydroxybenzoate + Oxygen <=> 3-Carboxy-cis,cis-muconate (R01631, EC 1.13.11.3). Catalysed by protocatechuate 3,4-dioxygenase, alpha subunit: pcaG (CEJ39_11535); protocatechuate 3,4-dioxygenase, beta subunit: pcaH (CEJ39_11540).
3-Carboxy-cis,cis-muconate => 2-Carboxy-2,5-dihydro-5-oxofuran-2-acetate. 2-Carboxy-2,5-dihydro-5-oxofuran-2-acetate <=> 3-Carboxy-cis,cis-muconate (R03307, EC 5.5.1.2). Catalysed by 3-carboxy-cis,cis-muconate cycloisomerase: pcaB (CEJ39_00730).
2-Carboxy-2,5-dihydro-5-oxofuran-2-acetate => 2-Oxo-2,3-dihydrofuran-5-acetate. 2-Carboxy-2,5-dihydro-5-oxofuran-2-acetate <=> 2-Oxo-2,3-dihydrofuran-5-acetate + CO2 (R03470, EC 4.1.1.44). Catalysed by 4-carboxymuconolactone decarboxylase: CEJ39_06580, CEJ39_08380; 3-oxoadipate enol-lactonase / 4-carboxymuconolactone decarboxylase: CEJ39_00735.
4-Hydroxybenzoate => 3,4-Dihydroxybenzoate. 4-Hydroxybenzoate + Oxygen + NADPH + H+ <=> 3,4-Dihydroxybenzoate + NADP+ + H2O (R01298, EC 1.14.13.2). Catalysed by p-hydroxybenzoate 3-monooxygenase: CEJ39_02345.
Benzoate => (1R,6S)-1,6-Dihydroxycyclohexa-2,4-diene-1-carboxylate. Benzoate + NADPH + H+ + Oxygen <=> (1R,6S)-1,6-Dihydroxycyclohexa-2,4-diene-1-carboxylate + NADP+ (R05622, EC 1.14.12.10). Catalysed by benzoate/toluate 1,2-dioxygenase subunit alpha: benA; benzoate/toluate 1,2-dioxygenase subunit beta: benB; benzoate/toluate 1,2-dioxygenase reductase component: CEJ39_00975.
3-Hydroxybenzaldehyde => 3-Hydroxybenzoate. 3-Hydroxybenzaldehyde + NAD+ + H2O <=> 3-Hydroxybenzoate + NADH + H+ (R07667, EC 1.2.1.28). Catalysed by benzaldehyde dehydrogenase (NAD): CEJ39_08620.
epsilon-Caprolactone => 6-Hydroxyhexanoic acid. epsilon-Caprolactone + H2O <=> 6-Hydroxyhexanoic acid (R03751, EC 3.1.1.83). Catalysed by epsilon-lactone hydrolase: CEJ39_00900, CEJ39_09270.
4-Hydroxyphenylacetate => 3,4-Dihydroxyphenylacetate. 4-Hydroxyphenylacetate + Oxygen + NADH + H+ <=> 3,4-Dihydroxyphenylacetate + NAD+ + H2O (R02698, EC 1.14.14.9). Catalysed by 4-hydroxyphenylacetate 3-monooxygenase: CEJ39_00005, CEJ39_00940.
3,4-Dihydroxy-9,10-secoandrosta-1,3,5(10)-triene-9,17-dione => 3-Hydroxy-5,9,17-trioxo-4,5:9,10-disecoandrosta-1(10),2-dien-4-oate. 3,4-Dihydroxy-9,10-secoandrosta-1,3,5(10)-triene-9,17-dione + Oxygen <=> 3-Hydroxy-5,9,17-trioxo-4,5:9,10-disecoandrosta-1(10),2-dien-4-oate (R04597, EC 1.13.11.25). Catalysed by 3,4-dihydroxy-9,10-secoandrosta-1,3,5(10)-triene-9,17-dione 4,5-dioxygenase: CEJ39_05400, CEJ39_05650, bphC (CEJ39_21895).
3-Hydroxy-5,9,17-trioxo-4,5:9,10-disecoandrosta-1(10),2-dien-4-oate => 3-[(3aS,4S,7aS)-7a-Methyl-1,5-dioxo-octahydro-1H-inden-4-yl]propanoate. 3-Hydroxy-5,9,17-trioxo-4,5:9,10-disecoandrosta-1(10),2-dien-4-oate + H2O <=> 3-[(3aS,4S,7aS)-7a-Methyl-1,5-dioxo-octahydro-1H-inden-4-yl]propanoate + (2Z,4Z)-2-Hydroxyhexa-2,4-dienoate (R09883, EC 3.7.1.17). Catalysed by 4,5:9,10-diseco-3-hydroxy-5,9,17-trioxoandrosta-1(10),2-diene-4-oate hydrolase: CEJ39_05395.
2-Chloromaleylacetate => 2-Maleylacetate. 2-Chloromaleylacetate + NADH <=> 2-Maleylacetate + NAD+ + Cl- (R05355, EC 1.3.1.32). Catalysed by maleylacetate reductase: CEJ39_07955, CEJ39_21870.
(4R,7R)-4-Isopropenyl-7-methyl-2-oxo-oxepanone => (3R)-6-Hydroxy-3-isopropenyl-heptanoate. (4R,7R)-4-Isopropenyl-7-methyl-2-oxo-oxepanone + H2O <=> (3R)-6-Hydroxy-3-isopropenyl-heptanoate (R06390, EC 3.1.1.83). Catalysed by epsilon-lactone hydrolase: CEJ39_00900, CEJ39_09270.
Phenylpropanoate => cis-3-(Carboxy-ethyl)-3,5-cyclo-hexadiene-1,2-diol. Phenylpropanoate + Oxygen + NADH + H+ <=> cis-3-(Carboxy-ethyl)-3,5-cyclo-hexadiene-1,2-diol + NAD+ (R06782, EC 1.14.12.19). Catalysed by 3-phenylpropionate/trans-cinnamate dioxygenase ferredoxin reductase component: CEJ39_04450, CEJ39_11120, CEJ39_16905; 3-phenylpropionate/trans-cinnamate dioxygenase ferredoxin component: CEJ39_04440.
1-Hydroxymethylnaphthalene => 1-Naphthaldehyde. 1-Hydroxymethylnaphthalene + NAD+ <=> 1-Naphthaldehyde + NADH + H+ (R06917, EC 1.1.1.1). Catalysed by S-(hydroxymethyl)glutathione dehydrogenase / alcohol dehydrogenase: CEJ39_17035; alcohol dehydrogenase, propanol-preferring: CEJ39_22035.
(2-Naphthyl)methanol => 2-Naphthaldehyde. (2-Naphthyl)methanol + NAD+ <=> 2-Naphthaldehyde + NADH + H+ (R06927, EC 1.1.1.1). Catalysed by S-(hydroxymethyl)glutathione dehydrogenase / alcohol dehydrogenase: CEJ39_17035; alcohol dehydrogenase, propanol-preferring: CEJ39_22035.
2-Bromomaleylacetate => 2-Maleylacetate. 2-Bromomaleylacetate + NADH + H+ <=> 2-Maleylacetate + NAD+ + Bromide (R07781, EC 1.3.1.32). Catalysed by maleylacetate reductase: CEJ39_07955, CEJ39_21870.
2-Fluorobenzoate => 6-Fluorocyclohexadiene-cis,cis-1,2-diol-1-carboxylate. 2-Fluorobenzoate + NADH + H+ + Oxygen <=> 6-Fluorocyclohexadiene-cis,cis-1,2-diol-1-carboxylate + NAD+ (R08101, EC 1.14.12.10). Catalysed by benzoate/toluate 1,2-dioxygenase subunit alpha: benA; benzoate/toluate 1,2-dioxygenase subunit beta: benB; benzoate/toluate 1,2-dioxygenase reductase component: CEJ39_00975.
3-Fluorobenzoate => 5-Fluorocyclohexadiene-cis,cis-1,2-diol-1-carboxylate. 3-Fluorobenzoate + NADH + H+ + Oxygen <=> 5-Fluorocyclohexadiene-cis,cis-1,2-diol-1-carboxylate + NAD+ (R08109, EC 1.14.12.10). Catalysed by benzoate/toluate 1,2-dioxygenase subunit alpha: benA; benzoate/toluate 1,2-dioxygenase subunit beta: benB; benzoate/toluate 1,2-dioxygenase reductase component: CEJ39_00975.
5-Fluorocyclohexadiene-cis,cis-1,2-diol-1-carboxylate => 4-Fluorocatechol. 5-Fluorocyclohexadiene-cis,cis-1,2-diol-1-carboxylate + NAD+ <=> 4-Fluorocatechol + NADH + CO2 + H+ (R08112, EC 1.3.1.25). Catalysed by dihydroxycyclohexadiene carboxylate dehydrogenase: benD.
4-Fluorobenzoate => 4-Fluorocyclohexadiene-cis,cis-1,2-diol-1-carboxylate. 4-Fluorobenzoate + NADH + H+ + Oxygen <=> 4-Fluorocyclohexadiene-cis,cis-1,2-diol-1-carboxylate + NAD+ (R08110, EC 1.14.12.10). Catalysed by benzoate/toluate 1,2-dioxygenase subunit alpha: benA; benzoate/toluate 1,2-dioxygenase subunit beta: benB; benzoate/toluate 1,2-dioxygenase reductase component: CEJ39_00975.
4-Fluorocyclohexadiene-cis,cis-1,2-diol-1-carboxylate => 4-Fluorocatechol. 4-Fluorocyclohexadiene-cis,cis-1,2-diol-1-carboxylate + NAD+ <=> 4-Fluorocatechol + NADH + CO2 + H+ (R08113, EC 1.3.1.25). Catalysed by dihydroxycyclohexadiene carboxylate dehydrogenase: benD.

[Modules complete in this genome]
Benzoate degradation, benzoate => catechol / methylbenzoate => methylcatechol (M00551)
Catechol ortho-cleavage, catechol => 3-oxoadipate (M00568)
